A KEGG organism pathway
Organism: Caldichromatium japonicum (Prokaryotes > Bacteria > other Gammaproteobacteria > Caldichromatium) (part 6 of 6)
The steps and any description are KEGG's general ones. This genome's genes are matched to them by orthology.

Further reactions:
Carboxynorspermidine <=> Norspermidine. Carboxynorspermidine <=> Norspermidine + CO2 (R09082, EC 4.1.1.96). Catalysed by carboxynorspermidine decarboxylase: nspC (GWK36_04025).
meso-2,6-Diaminoheptanedioate <=> UDP-N-acetylmuramoyl-L-alanyl-gamma-D-glutamyl-meso-2,6-diaminopimelate. ATP + UDP-N-acetylmuramoyl-L-alanyl-D-glutamate + meso-2,6-Diaminoheptanedioate <=> ADP + Orthophosphate + UDP-N-acetylmuramoyl-L-alanyl-gamma-D-glutamyl-meso-2,6-diaminopimelate (R02788, EC 6.3.2.13). Catalysed by UDP-N-acetylmuramoyl-L-alanyl-D-glutamate--2,6-diaminopimelate ligase: GWK36_05585.
UDP-N-acetylmuramoyl-L-alanyl-gamma-D-glutamyl-meso-2,6-diaminopimelate <=> UDP-N-acetylmuramoyl-L-alanyl-D-glutamyl-6-carboxy-L-lysyl-D-alanyl-D-alanine. ATP + UDP-N-acetylmuramoyl-L-alanyl-gamma-D-glutamyl-meso-2,6-diaminopimelate + D-Alanyl-D-alanine <=> ADP + Orthophosphate + UDP-N-acetylmuramoyl-L-alanyl-D-glutamyl-6-carboxy-L-lysyl-D-alanyl-D-alanine (R04617, EC 6.3.2.10). Catalysed by UDP-N-acetylmuramoyl-tripeptide--D-alanyl-D-alanine ligase: GWK36_07975.
UDP-N-acetylmuramoyl-L-alanyl-D-glutamyl-6-carboxy-L-lysyl-D-alanyl-D-alanine <=> Undecaprenyl-diphospho-N-acetylmuramoyl-L-alanyl-D-glutamyl-meso-2,6-diaminopimeloyl-D-alanyl-D-alanine. UDP-N-acetylmuramoyl-L-alanyl-D-glutamyl-6-carboxy-L-lysyl-D-alanyl-D-alanine + di-trans,poly-cis-Undecaprenyl phosphate <=> UMP + Undecaprenyl-diphospho-N-acetylmuramoyl-L-alanyl-D-glutamyl-meso-2,6-diaminopimeloyl-D-alanyl-D-alanine (R05630, EC 2.7.8.13). Catalysed by phospho-N-acetylmuramoyl-pentapeptide-transferase: GWK36_10775.
Undecaprenyl-diphospho-N-acetylmuramoyl-L-alanyl-D-glutamyl-meso-2,6-diaminopimeloyl-D-alanyl-D-alanine <=> Undecaprenyl-diphospho-N-acetylmuramoyl-(N-acetylglucosamine)-L-alanyl-D-glutamyl-meso-2,6-diaminopimeloyl-D-alanyl-D-alanine. Undecaprenyl-diphospho-N-acetylmuramoyl-L-alanyl-D-glutamyl-meso-2,6-diaminopimeloyl-D-alanyl-D-alanine + UDP-N-acetyl-alpha-D-glucosamine <=> Undecaprenyl-diphospho-N-acetylmuramoyl-(N-acetylglucosamine)-L-alanyl-D-glutamyl-meso-2,6-diaminopimeloyl-D-alanyl-D-alanine + UDP (R05032, EC 2.4.1.227). Catalysed by UDP-N-acetylglucosamine--N-acetylmuramyl-(pentapeptide) pyrophosphoryl-undecaprenol N-acetylglucosamine transferase: murG (GWK36_10760).
UDP-glucose <=> D-Glucose 1-phosphate. UDP-glucose + H2O <=> UMP + D-Glucose 1-phosphate (R00287, EC 3.6.1.9). Catalysed by nucleoside triphosphate diphosphatase: GWK36_09415.
Cellobiose <=> D-Glucose. Cellobiose + H2O <=> 2 D-Glucose (R00306, EC 3.2.1.21). Catalysed by beta-glucosidase: GWK36_06495.
Cellodextrin <=> Cellobiose. Cellodextrin + (n-2) H2O <=> (n-2) D-Glucose + Cellobiose (R02887, EC 3.2.1.21). Catalysed by beta-glucosidase: GWK36_06495.
beta-D-Glucoside <=> D-Glucose. beta-D-Glucoside + H2O <=> D-Glucose + ROH (R03527, EC 3.2.1.21). Catalysed by beta-glucosidase: GWK36_06495.
O-Succinyl-L-homoserine <=> L-Homocysteine. O-Succinyl-L-homoserine + Hydrogen sulfide <=> L-Homocysteine + Succinate (R01288, EC 2.5.1.-). Catalysed by O-succinylhomoserine sulfhydrylase: GWK36_01355.
Phenylacetyl-CoA <=> Phenylacetic acid. Phenylacetyl-CoA + H2O <=> Phenylacetic acid + CoA (R09840, EC 3.1.2.-). Catalysed by acyl-CoA thioesterase: GWK36_00860.
Nicotinate D-ribonucleotide <=> Deamino-NAD+. Deamino-NAD+ + H2O <=> AMP + Nicotinate D-ribonucleotide (R03004, EC 3.6.1.9). Catalysed by nucleoside triphosphate diphosphatase: GWK36_09415.
Nicotinate D-ribonucleotide <=> Nicotinate D-ribonucleoside. Nicotinate D-ribonucleotide + H2O <=> Nicotinate D-ribonucleoside + Orthophosphate (R03346, EC 3.1.3.5). Catalysed by 5'/3'-nucleotidase: surE; 5'-nucleotidase / UDP-sugar diphosphatase: GWK36_13135.
NAD+ <=> NADP+. ATP + NAD+ <=> ADP + NADP+ (R00104, EC 2.7.1.23). Catalysed by NAD+ kinase: GWK36_13890.
NAD+ <=> NADP+. NADPH + NAD+ + H+ <=> NADP+ + NADH + H+ (R13176, EC 7.1.1.1). Catalysed by proton-translocating NAD(P)+ transhydrogenase subunit alpha: GWK36_13510, GWK36_13515.
dGDP <=> dGTP. dGTP + Pyruvate <=> dGDP + Phosphoenolpyruvate (R01858, EC 2.7.1.40). Catalysed by pyruvate kinase: pyk.
dGDP <=> dGMP. ATP + dGMP <=> ADP + dGDP (R02090, EC 2.7.4.8). Catalysed by guanylate kinase: GWK36_00370.
dCDP <=> dCMP. ATP + dCMP <=> ADP + dCDP (R01665, EC 2.7.4.25). Catalysed by CMP/dCMP kinase: GWK36_04610.
L-Alanine <=> D-Alanine (R00401, EC 5.1.1.1). Catalysed by alanine racemase: alr (GWK36_12500).
Indole <=> L-Tryptophan. L-Serine + Indole <=> L-Tryptophan + H2O (R00674, EC 4.2.1.20). Catalysed by tryptophan synthase alpha chain: GWK36_01160; tryptophan synthase beta chain: trpB; tryptophan synthase beta chain: GWK36_06595.
Pyridoxal phosphate <=> Pyridoxamine phosphate. Pyridoxamine phosphate + H2O + Oxygen <=> Pyridoxal phosphate + Ammonia + Hydrogen peroxide (R00277, EC 1.4.3.5). Catalysed by pyridoxamine 5'-phosphate oxidase: pdxH.
dTTP <=> dTMP. dTTP + H2O <=> dTMP + Diphosphate (R11323, EC 3.6.1.9, 3.6.1.-). Catalysed by nucleoside triphosphate diphosphatase: GWK36_09415; nucleoside triphosphate pyrophosphatase: GWK36_12525.
Thymidine <=> dTMP. dTMP + H2O <=> Thymidine + Orthophosphate (R01569, EC 3.1.3.5). Catalysed by 5'/3'-nucleotidase: surE; 5'-nucleotidase / UDP-sugar diphosphatase: GWK36_13135.
7,8-Diaminononanoate <=> 8-Amino-7-(carboxyamino)nonanoate. 7,8-Diaminononanoate + CO2 <=> 8-Amino-7-(carboxyamino)nonanoate (R12933, EC 6.3.3.3). Catalysed by dethiobiotin synthetase: bioD.
Biotin <=> Biotinyl-5'-AMP. ATP + Biotin <=> Diphosphate + Biotinyl-5'-AMP (R01074, EC 6.3.4.15). Catalysed by BirA family transcriptional regulator, biotin operon repressor / biotin---[acetyl-CoA-carboxylase] ligase: birA (GWK36_13360).
Biotinyl-5'-AMP <=> Holo-[carboxylase]. Biotinyl-5'-AMP + Apo-[carboxylase] <=> AMP + Holo-[carboxylase] (R05145, EC 6.3.4.15). Catalysed by BirA family transcriptional regulator, biotin operon repressor / biotin---[acetyl-CoA-carboxylase] ligase: birA.
HCO3- <=> CO2. HCO3- + H+ <=> CO2 + H2O (R10092, EC 4.2.1.1). Catalysed by carbonic anhydrase: GWK36_12320; carbonic anhydrase: GWK36_03835.
alpha-Maltose 1-phosphate <=> Amylose. alpha-Maltose 1-phosphate + Amylose(n) <=> Orthophosphate + Amylose(n+2) (R09994, EC 2.4.99.16). Catalysed by starch synthase (maltosyl-transferring): GWK36_07915.
Maltose <=> D-Glucose. Amylose + n D-Glucose <=> n Maltose (R05196, EC 2.4.1.25). Catalysed by 4-alpha-glucanotransferase: malQ; 4-alpha-glucanotransferase: GWK36_07030, GWK36_09355.
S-Adenosyl-L-homocysteine <=> S-Inosyl-L-homocysteine. S-Adenosyl-L-homocysteine + H2O <=> S-Inosyl-L-homocysteine + Ammonia (R00193, EC 3.5.4.28). Catalysed by 5-methylthioadenosine/S-adenosylhomocysteine deaminase: GWK36_08175.
Tetrahydrobiopterin <=> 7,8-Dihydrobiopterin. Tetrahydrobiopterin + NADP+ <=> 7,8-Dihydrobiopterin + NADPH + H+ (R11765, EC 1.5.1.3). Catalysed by dihydrofolate reductase: GWK36_08420.
O-Acetyl-L-serine <=> S-Sulfo-L-cysteine. O-Acetyl-L-serine + Thiosulfate <=> S-Sulfo-L-cysteine + Acetate (R03132, EC 2.5.1.144). Catalysed by S-sulfo-L-cysteine synthase (O-acetyl-L-serine-dependent): cysM (GWK36_10135).
Naringenin <=> Naringenin 7-O-beta-D-glucoside. Naringenin 7-O-beta-D-glucoside + H2O <=> Naringenin + beta-D-Glucose (R13081, EC 3.2.1.21). Catalysed by beta-glucosidase: GWK36_06495.
1-Hydroxy-1,2-dihydrolycopene <=> 3,4-Dihydroanhydrorhodovibrin. 1-Hydroxy-1,2-dihydrolycopene + S-Adenosyl-L-methionine <=> 3,4-Dihydroanhydrorhodovibrin + S-Adenosyl-L-homocysteine (R07527, EC 2.1.1.210). Catalysed by demethylspheroidene O-methyltransferase: GWK36_12650.
3,4-Dihydroanhydrorhodovibrin <=> 3',4'-Dihydrorhodovibrin. 3,4-Dihydroanhydrorhodovibrin + H2O <=> 3',4'-Dihydrorhodovibrin (R07528, EC 4.2.1.131). Catalysed by carotenoid 1,2-hydratase: GWK36_12665.
3',4'-Dihydrorhodovibrin <=> 3,4,3',4'-Tetrahydrospirilloxanthin. 3',4'-Dihydrorhodovibrin + S-Adenosyl-L-methionine <=> 3,4,3',4'-Tetrahydrospirilloxanthin + S-Adenosyl-L-homocysteine (R07529, EC 2.1.1.210). Catalysed by demethylspheroidene O-methyltransferase: GWK36_12650.
(S)-4-Hydroxymandelonitrile <=> Dhurrin. Dhurrin + H2O <=> (S)-4-Hydroxymandelonitrile + beta-D-Glucose (R10035, EC 3.2.1.21). Catalysed by beta-glucosidase: GWK36_06495.
Reduced FMN <=> Dimethylbenzimidazole. Reduced FMN + Oxygen <=> Dimethylbenzimidazole + D-Erythrose 4-phosphate + H2O (R09083, EC 1.13.11.79). Catalysed by 5,6-dimethylbenzimidazole synthase: bluB (GWK36_04180).
Reduced FMN <=> Prenylated FMNH2. Dimethylallyl phosphate + Reduced FMN <=> Prenylated FMNH2 + Orthophosphate (R11225, EC 2.5.1.129). Catalysed by flavin prenyltransferase: GWK36_10950.
Molybdoenzyme molybdenum cofactor <=> Guanylyl molybdenum cofactor. Molybdoenzyme molybdenum cofactor + GTP <=> Guanylyl molybdenum cofactor + Diphosphate (R11581, EC 2.7.7.77). Catalysed by molybdenum cofactor guanylyltransferase: mobA (GWK36_05465).
Propanoate <=> Propanoyl-CoA. ATP + Propanoate + CoA <=> AMP + Diphosphate + Propanoyl-CoA (R00925, EC 6.2.1.1). Catalysed by acetyl-CoA synthetase: acs.
Propanoate <=> Propanoyl phosphate. ATP + Propanoate <=> ADP + Propanoyl phosphate (R01353, EC 2.7.2.1). Catalysed by acetate kinase: GWK36_06470.
D-Tagatose 6-phosphate <=> D-Tagatose 1,6-bisphosphate. D-Tagatose 6-phosphate + ATP <=> D-Tagatose 1,6-bisphosphate + ADP (R03236, EC 2.7.1.11). Catalysed by ATP-dependent phosphofructokinase / diphosphate-dependent phosphofructokinase: GWK36_01435.
myo-Inositol 4-phosphate <=> myo-Inositol. myo-Inositol 4-phosphate + H2O <=> myo-Inositol + Orthophosphate (R01186, EC 3.1.3.25). Catalysed by myo-inositol-1(or 4)-monophosphatase: GWK36_05675, GWK36_08725.
N-Carbamoylputrescine <=> Putrescine. N-Carbamoylputrescine + H2O <=> Putrescine + CO2 + Ammonia (R01152, EC 3.5.1.53). Catalysed by N-carbamoylputrescine amidase: GWK36_07480.
Carboxyspermidine <=> Spermidine. Carboxyspermidine <=> Spermidine + CO2 (R09081, EC 4.1.1.96). Catalysed by carboxynorspermidine decarboxylase: nspC.
sn-Glycerol 3-phosphate <=> Glycerone phosphate. sn-Glycerol 3-phosphate + NAD+ <=> Glycerone phosphate + NADH + H+ (R00842, EC 1.1.1.94). Catalysed by glycerol-3-phosphate dehydrogenase (NAD(P)+): GWK36_01035.
sn-Glycerol 3-phosphate <=> Glycerone phosphate. sn-Glycerol 3-phosphate + NADP+ <=> Glycerone phosphate + NADPH + H+ (R00844, EC 1.1.1.94). Catalysed by glycerol-3-phosphate dehydrogenase (NAD(P)+): GWK36_01035.
sn-Glycerol 3-phosphate <=> 1-Acyl-sn-glycerol 3-phosphate. Acyl phosphate + sn-Glycerol 3-phosphate <=> 1-Acyl-sn-glycerol 3-phosphate + Orthophosphate (R12241, EC 2.3.1.275). Catalysed by acyl phosphate:glycerol-3-phosphate acyltransferase: plsY (GWK36_04340).
1,2-Diacyl-sn-glycerol <=> Phosphatidate. ATP + 1,2-Diacyl-sn-glycerol <=> ADP + Phosphatidate (R02240, EC 2.7.1.107). Catalysed by diacylglycerol kinase (ATP): GWK36_05635.
1,2-Diacyl-sn-glycerol <=> 1,2-Diacyl-3-alpha-D-glucosyl-sn-glycerol. UDP-glucose + 1,2-Diacyl-sn-glycerol <=> UDP + 1,2-Diacyl-3-alpha-D-glucosyl-sn-glycerol (R10850, EC 2.4.1.337). Catalysed by 1,2-diacylglycerol 3-alpha-glucosyltransferase: GWK36_05970.
CDP-diacylglycerol <=> Phosphatidylglycerophosphate. CDP-diacylglycerol + sn-Glycerol 3-phosphate <=> CMP + Phosphatidylglycerophosphate (R01801, EC 2.7.8.5). Catalysed by CDP-diacylglycerol---glycerol-3-phosphate 3-phosphatidyltransferase: pgsA (GWK36_06795).
Phosphatidylglycerophosphate <=> Phosphatidylglycerol. Phosphatidylglycerophosphate + H2O <=> Phosphatidylglycerol + Orthophosphate (R02029, EC 3.1.3.27). Catalysed by phosphatidylglycerophosphatase A: GWK36_04970.
CDP-diacylglycerol + Phosphatidylglycerol <=> Cardiolipin. Phosphatidylglycerol + CDP-diacylglycerol <=> Cardiolipin + CMP (R02030, EC 2.7.8.41). Catalysed by cardiolipin synthase (CMP-forming): GWK36_04695.
D-Glucose 6-phosphate <=> D-Glucose. ATP + D-Glucose <=> ADP + D-Glucose 6-phosphate (R00299, EC 2.7.1.2). Catalysed by glucokinase: glk.
D-Glucose 6-phosphate <=> D-Fructose 6-phosphate (R00771, EC 5.3.1.9). Catalysed by glucose-6-phosphate isomerase: GWK36_12420.
Cys-Gly <=> Glycine + L-Cysteine. Cys-Gly + H2O <=> L-Cysteine + Glycine (R00899, EC 3.4.11.1, 3.4.11.2). Catalysed by leucyl aminopeptidase: GWK36_06600; aminopeptidase N: pepN (GWK36_01340), GWK36_11055.
R-S-Cysteinylglycine <=> S-Substituted L-cysteine. R-S-Cysteinylglycine + H2O <=> S-Substituted L-cysteine + Glycine (R04951, EC 3.4.11.1, 3.4.11.2). Catalysed by leucyl aminopeptidase: GWK36_06600; aminopeptidase N: pepN, GWK36_11055.
Glutathione disulfide <=> Glutathione. 2 Glutathione + NADP+ <=> Glutathione disulfide + NADPH + H+ (R00115, EC 1.8.1.7). Catalysed by glutathione reductase (NADPH): gorA (GWK36_01375).
Glutathione disulfide <=> Glutathione. Hydrogen peroxide + 2 Glutathione <=> Glutathione disulfide + 2 H2O (R00274, EC 1.11.1.9). Catalysed by glutathione peroxidase: GWK36_03300, GWK36_07425.
Glutathione disulfide <=> Glutathione. 2 Glutathione + ROOH <=> Glutathione disulfide + H2O + ROH (R12578, EC 1.11.1.27). Catalysed by glutathione-dependent peroxiredoxin: GWK36_01380.
Peptide <=> L-Proline. Peptide + H2O <=> L-Proline + Peptide (R00135, EC 3.4.11.5). Catalysed by proline iminopeptidase: pip (GWK36_13605).
Trithionate <=> HSO3-. Trithionate + HO- + NAD+ + 2 H2O <=> 3 HSO3- + NADH + H+ (R00295, EC 1.8.1.22). Catalysed by dissimilatory sulfite reductase alpha subunit: dsrA; dissimilatory sulfite reductase beta subunit: dsrB; dissimilatory sulfite reductase flavoprotein subunit: GWK36_02330.
L-Asparagine <=> L-Aspartate. ATP + L-Aspartate + L-Glutamine + H2O <=> AMP + Diphosphate + L-Asparagine + L-Glutamate (R00578, EC 6.3.5.4). Catalysed by asparagine synthase (glutamine-hydrolysing): asnB (GWK36_12210), GWK36_13775.
ITP <=> IMP. ITP + H2O <=> IMP + Diphosphate (R00720, EC 3.6.1.66). Catalysed by XTP/dITP diphosphohydrolase: rdgB; nucleoside triphosphate diphosphatase: GWK36_09415.
ITP <=> IDP. ATP + IDP <=> ADP + ITP (R00722, EC 2.7.4.6). Catalysed by nucleoside-diphosphate kinase: GWK36_04865.
Dolichyl phosphate D-mannose <=> GDP-mannose + Dolichyl phosphate. GDP-mannose + Dolichyl phosphate <=> GDP + Dolichyl phosphate D-mannose (R01009, EC 2.4.1.83). Catalysed by dolichol-phosphate mannosyltransferase: GWK36_08580.
ADP-ribose <=> D-Ribose 5-phosphate. ADP-ribose + H2O <=> AMP + D-Ribose 5-phosphate (R01054, EC 3.6.1.13, 3.6.1.-). Catalysed by ADP-ribose diphosphatase: GWK36_04665; ADP compounds hydrolase: nudE (GWK36_06455).
O-Acetyl-L-homoserine <=> L-Homocysteine. O-Acetyl-L-homoserine + Hydrogen sulfide <=> L-Homocysteine + Acetate (R01287, EC 2.5.1.49). Catalysed by O-acetylhomoserine (thiol)-lyase: GWK36_06880.
Acyl-[acyl-carrier protein] <=> trans-2,3-Dehydroacyl-[acyl-carrier protein]. Acyl-[acyl-carrier protein] + NADP+ <=> trans-2,3-Dehydroacyl-[acyl-carrier protein] + NADPH + H+ (R01404, EC 1.3.1.10). Catalysed by enoyl-[acyl-carrier protein] reductase I: GWK36_04505.
Deoxycytidine <=> dCMP. dCMP + H2O <=> Deoxycytidine + Orthophosphate (R01664, EC 3.1.3.5). Catalysed by 5'/3'-nucleotidase: surE; 5'-nucleotidase / UDP-sugar diphosphatase: GWK36_13135.
Pyridoxal <=> Pyridoxamine. Pyridoxamine + H2O + Oxygen <=> Pyridoxal + Ammonia + Hydrogen peroxide (R01710, EC 1.4.3.5). Catalysed by pyridoxamine 5'-phosphate oxidase: pdxH.
Pyridoxal <=> Pyridoxine. Pyridoxine + Oxygen <=> Pyridoxal + Hydrogen peroxide (R01711, EC 1.4.3.5). Catalysed by pyridoxamine 5'-phosphate oxidase: pdxH.
(R)-S-Lactoylglutathione <=> (R)-Lactate. (R)-S-Lactoylglutathione + H2O <=> Glutathione + (R)-Lactate (R01736, EC 3.1.2.6). Catalysed by hydroxyacylglutathione hydrolase: gloB (GWK36_05615), GWK36_09395.
O-Acetyl-L-homoserine <=> L-Homoserine. Acetyl-CoA + L-Homoserine <=> CoA + O-Acetyl-L-homoserine (R01776, EC 2.3.1.31). Catalysed by homoserine O-succinyltransferase/O-acetyltransferase: GWK36_02540.
O-Acetyl-L-homoserine <=> L-Homocysteine. O-Acetyl-L-homoserine + Thiosulfate + Thioredoxin + H+ <=> L-Homocysteine + Sulfite + Thioredoxin disulfide + Acetate (R02026). Catalysed by O-acetylhomoserine (thiol)-lyase: GWK36_06880.
Nicotinamide-beta-riboside <=> Nicotinamide D-ribonucleotide. Nicotinamide D-ribonucleotide + H2O <=> Nicotinamide-beta-riboside + Orthophosphate (R02323, EC 3.1.3.5). Catalysed by 5'/3'-nucleotidase: surE; 5'-nucleotidase / UDP-sugar diphosphatase: GWK36_13135.
Nicotinamide D-ribonucleotide <=> NAD+. NAD+ + H2O <=> AMP + Nicotinamide D-ribonucleotide (R00103, EC 3.6.1.9). Catalysed by nucleoside triphosphate diphosphatase: GWK36_09415.
Nicotinamide D-ribonucleotide <=> NAD+. ATP + Nicotinamide D-ribonucleotide <=> Diphosphate + NAD+ (R00137, EC 2.7.7.18). Catalysed by nicotinate-nucleotide adenylyltransferase: nadD.
Nicotinamide D-ribonucleotide <=> Nicotinate D-ribonucleotide. Nicotinamide D-ribonucleotide + H2O <=> Nicotinate D-ribonucleotide + Ammonia (R02322, EC 3.5.1.42). Catalysed by nicotinamide-nucleotide amidase: GWK36_06830.
Deoxyuridine <=> dUMP. dUMP + H2O <=> Deoxyuridine + Orthophosphate (R02102, EC 3.1.3.5). Catalysed by 5'/3'-nucleotidase: surE; 5'-nucleotidase / UDP-sugar diphosphatase: GWK36_13135.
beta-D-Fructose 6-phosphate <=> alpha-D-Glucose 6-phosphate. alpha-D-Glucose 6-phosphate <=> beta-D-Fructose 6-phosphate (R02740, EC 5.3.1.9). Catalysed by glucose-6-phosphate isomerase: GWK36_12420.
3-Oxoacyl-[acyl-carrier protein] <=> (3R)-3-Hydroxyacyl-[acyl-carrier protein]. (3R)-3-Hydroxyacyl-[acyl-carrier protein] + NADP+ <=> 3-Oxoacyl-[acyl-carrier protein] + NADPH + H+ (R02767, EC 1.1.1.100). Catalysed by 3-oxoacyl-[acyl-carrier protein] reductase: fabG.
(3R)-3-Hydroxyacyl-[acyl-carrier protein] <=> trans-2,3-Dehydroacyl-[acyl-carrier protein]. (3R)-3-Hydroxyacyl-[acyl-carrier protein] <=> trans-2,3-Dehydroacyl-[acyl-carrier protein] + H2O (R10208, EC 4.2.1.59). Catalysed by 3-hydroxyacyl-[acyl-carrier protein] dehydratase / trans-2-decenoyl-[acyl-carrier protein] isomerase: fabA; 3-hydroxyacyl-[acyl-carrier-protein] dehydratase: fabZ.
UDP-N-acetylmuramoyl-L-alanine <=> UDP-N-acetylmuramoyl-L-alanyl-D-glutamate. ATP + UDP-N-acetylmuramoyl-L-alanine + D-Glutamate <=> ADP + Orthophosphate + UDP-N-acetylmuramoyl-L-alanyl-D-glutamate (R02783, EC 6.3.2.9). Catalysed by UDP-N-acetylmuramoylalanine--D-glutamate ligase: GWK36_10770.
UDP-N-acetylmuramoyl-L-alanyl-gamma-D-glutamyl-L-lysine <=> UDPMurNAc(oyl-L-Ala-D-gamma-Glu-L-Lys-D-Ala-D-Ala). ATP + UDP-N-acetylmuramoyl-L-alanyl-gamma-D-glutamyl-L-lysine + D-Alanyl-D-alanine <=> ADP + Orthophosphate + UDPMurNAc(oyl-L-Ala-D-gamma-Glu-L-Lys-D-Ala-D-Ala) (R04573, EC 6.3.2.10). Catalysed by UDP-N-acetylmuramoyl-tripeptide--D-alanyl-D-alanine ligase: GWK36_07975.
UDPMurNAc(oyl-L-Ala-D-gamma-Glu-L-Lys-D-Ala-D-Ala) <=> MurAc(oyl-L-Ala-D-gamma-Glu-L-Lys-D-Ala-D-Ala)-diphospho-undecaprenol. UDPMurNAc(oyl-L-Ala-D-gamma-Glu-L-Lys-D-Ala-D-Ala) + di-trans,poly-cis-Undecaprenyl phosphate <=> UMP + MurAc(oyl-L-Ala-D-gamma-Glu-L-Lys-D-Ala-D-Ala)-diphospho-undecaprenol (R05629, EC 2.7.8.13). Catalysed by phospho-N-acetylmuramoyl-pentapeptide-transferase: GWK36_10775.
MurAc(oyl-L-Ala-D-gamma-Glu-L-Lys-D-Ala-D-Ala)-diphospho-undecaprenol <=> Undecaprenyl-diphospho-N-acetylmuramoyl-(N-acetylglucosamine)-L-alanyl-gamma-D-glutamyl-L-lysyl-D-alanyl-D-alanine. MurAc(oyl-L-Ala-D-gamma-Glu-L-Lys-D-Ala-D-Ala)-diphospho-undecaprenol + UDP-N-acetyl-alpha-D-glucosamine <=> Undecaprenyl-diphospho-N-acetylmuramoyl-(N-acetylglucosamine)-L-alanyl-gamma-D-glutamyl-L-lysyl-D-alanyl-D-alanine + UDP (R05662, EC 2.4.1.227). Catalysed by UDP-N-acetylglucosamine--N-acetylmuramyl-(pentapeptide) pyrophosphoryl-undecaprenol N-acetylglucosamine transferase: murG.
XTP <=> Xanthosine 5'-phosphate. XTP + H2O <=> Xanthosine 5'-phosphate + Diphosphate (R02720, EC 3.6.1.66). Catalysed by XTP/dITP diphosphohydrolase: rdgB.
Pantetheine <=> Pantetheine 4'-phosphate. ATP + Pantetheine <=> ADP + Pantetheine 4'-phosphate (R02971, EC 2.7.1.33). Catalysed by type III pantothenate kinase: GWK36_13355.
UDP-N-acetylmuramoyl-L-alanine <=> UDP-N-acetylmuramate. ATP + UDP-N-acetylmuramate + L-Alanine <=> ADP + Orthophosphate + UDP-N-acetylmuramoyl-L-alanine (R03193, EC 6.3.2.8). Catalysed by UDP-N-acetylmuramate--alanine ligase: murC (GWK36_10755).
3'-AMP <=> Adenosine. 3'-AMP + H2O <=> Adenosine + Orthophosphate (R01562, EC 3.1.3.6). Catalysed by 5'/3'-nucleotidase: surE.
3'-UMP <=> Uridine. 3'-UMP + H2O <=> Uridine + Orthophosphate (R01877, EC 3.1.3.6). Catalysed by 5'/3'-nucleotidase: surE.
Carbamate <=> Carbamoyl phosphate. ATP + Carbamate <=> ADP + Carbamoyl phosphate (R01395, EC 6.3.5.5). Catalysed by carbamoyl-phosphate synthase large subunit: carB; carbamoyl-phosphate synthase small subunit: carA.
L-Selenocysteine <=> L-Alanine + Hydrogen selenide. L-Selenocysteine + Reduced acceptor <=> Hydrogen selenide + L-Alanine + Acceptor (R03599, EC 4.4.1.16). Catalysed by cysteine desulfurase / selenocysteine lyase: sufS (GWK36_02210).
Glutaminyl-tRNA <=> L-Glutamine. ATP + L-Glutamine + tRNA(Gln) <=> AMP + Diphosphate + Glutaminyl-tRNA (R03652, EC 6.1.1.18). Catalysed by glutaminyl-tRNA synthetase: GWK36_02615.
Phylloquinone <=> Phylloquinol. Phylloquinone + NADH + H+ <=> Phylloquinol + NAD+ (R03816, EC 1.6.5.2). Catalysed by NAD(P)H dehydrogenase (quinone): wrbA.
Glutaminyl-tRNA <=> L-Glutamyl-tRNA(Gln). Glutaminyl-tRNA + L-Glutamate + Orthophosphate + ADP <=> L-Glutamyl-tRNA(Gln) + L-Glutamine + ATP + H2O (R03905, EC 6.3.5.7). Catalysed by aspartyl-tRNA(Asn)/glutamyl-tRNA(Gln) amidotransferase subunit A: gatA (GWK36_01770); aspartyl-tRNA(Asn)/glutamyl-tRNA(Gln) amidotransferase subunit B: gatB (GWK36_07670); aspartyl-tRNA(Asn)/glutamyl-tRNA(Gln) amidotransferase subunit C: gatC (GWK36_01765).
3'-CMP <=> Cytidine. 3'-CMP + H2O <=> Cytidine + Orthophosphate (R02370, EC 3.1.3.6). Catalysed by 5'/3'-nucleotidase: surE.
Phenylpropanoate <=> cis-3-(Carboxy-ethyl)-3,5-cyclo-hexadiene-1,2-diol. Phenylpropanoate + Oxygen + NADH + H+ <=> cis-3-(Carboxy-ethyl)-3,5-cyclo-hexadiene-1,2-diol + NAD+ (R06782, EC 1.14.12.19). Catalysed by 3-phenylpropionate/trans-cinnamate dioxygenase ferredoxin component: GWK36_07490.
Selenohomocysteine <=> L-Selenomethionine. Selenohomocysteine + 5-Methyltetrahydropteroyltri-L-glutamate <=> L-Selenomethionine + Tetrahydropteroyltri-L-glutamate (R09365, EC 2.1.1.13, 2.1.1.14). Catalysed by 5-methyltetrahydrofolate--homocysteine methyltransferase: metH; 5-methyltetrahydropteroyltriglutamate--homocysteine methyltransferase: metE.
L-Selenomethionine <=> Selenomethionyl-tRNA(Met). ATP + L-Selenomethionine + tRNA(Met) <=> AMP + Diphosphate + Selenomethionyl-tRNA(Met) (R04773, EC 6.1.1.10). Catalysed by methionyl-tRNA synthetase: metG (GWK36_09840).
Guanosine 3'-phosphate <=> Guanosine. Guanosine 3'-phosphate + H2O <=> Guanosine + Orthophosphate (R02148, EC 3.1.3.6). Catalysed by 5'/3'-nucleotidase: surE.
Cobalt-precorrin 3 <=> Cobalt-precorrin 4. Cobalt-precorrin 3 + S-Adenosyl-L-methionine <=> Cobalt-precorrin 4 + S-Adenosyl-L-homocysteine (R05809, EC 2.1.1.131). Catalysed by precorrin-2 C20-methyltransferase / precorrin-3B C17-methyltransferase: GWK36_05910.
Chlorophyll b <=> Chlorophyllide b. Chlorophyllide b + Phytyl diphosphate <=> Chlorophyll b + Diphosphate (R09067, EC 2.5.1.62). Catalysed by chlorophyll/bacteriochlorophyll a synthase: chlG.
Linamarin <=> Acetone cyanohydrin. Linamarin + H2O <=> Acetone cyanohydrin + beta-D-Glucose (R10040, EC 3.2.1.21). Catalysed by beta-glucosidase: GWK36_06495.
(S)-2-Aminobutanoate <=> 2-Oxobutanoate. (S)-2-Aminobutanoate + 2-Oxoglutarate <=> 2-Oxobutanoate + L-Glutamate (R10991, EC 2.6.1.42). Catalysed by branched-chain amino acid aminotransferase: GWK36_07010.
(S)-2-Aminobutanoate <=> gamma-L-Glutamyl-L-2-aminobutyrate. ATP + L-Glutamate + (S)-2-Aminobutanoate <=> ADP + Orthophosphate + gamma-L-Glutamyl-L-2-aminobutyrate (R10993, EC 6.3.2.2). Catalysed by glutamate---cysteine ligase: GWK36_07740.
gamma-L-Glutamyl-L-2-aminobutyrate <=> Ophthalmate. ATP + gamma-L-Glutamyl-L-2-aminobutyrate + Glycine <=> ADP + Orthophosphate + Ophthalmate (R10994, EC 6.3.2.3). Catalysed by glutathione synthase: gshB.
H. pylori KDO2-lipid IVA <=> Stearoyl-KDO2-lipid IVA. Octadecanoyl-[acyl-carrier protein] + H. pylori KDO2-lipid IVA <=> Stearoyl-KDO2-lipid IVA + Acyl-carrier protein (R12193, EC 2.3.1.-). Catalysed by Kdo2-lipid IVA lauroyltransferase/acyltransferase: GWK36_01405, GWK36_08690.
Acyl-[acyl-carrier protein] <=> Acyl phosphate. Acyl-[acyl-carrier protein] + Orthophosphate <=> Acyl phosphate + Acyl-carrier protein (R12240, EC 2.3.1.274). Catalysed by phosphate acyltransferase: plsX (GWK36_08860).
Daidzin <=> Daidzein. Daidzin + H2O <=> Daidzein + beta-D-Glucose (R13051, EC 3.2.1.21). Catalysed by beta-glucosidase: GWK36_06495.
Acyl-[acyl-carrier protein] + Malonyl-[acyl-carrier protein] <=> 3-Oxoacyl-[acyl-carrier protein] + CO2 + Acyl-carrier protein (R02768, EC 2.3.1.179). Catalysed by 3-oxoacyl-[acyl-carrier-protein] synthase II: fabF.
Magnesium protoporphyrin monomethyl ester + S-Adenosyl-L-methionine + H2O <=> 13(1)-Hydroxy-magnesium-protoporphyrin IX 13-monomethyl ester + 5'-Deoxyadenosine + L-Methionine (R06268, EC 1.21.98.3). Catalysed by anaerobic magnesium-protoporphyrin IX monomethyl ester cyclase: bchE (GWK36_10120).
13(1)-Hydroxy-magnesium-protoporphyrin IX 13-monomethyl ester + S-Adenosyl-L-methionine <=> 13(1)-Oxo-magnesium-protoporphyrin IX 13-monomethyl ester + 5'-Deoxyadenosine + L-Methionine (R06269, EC 1.21.98.3). Catalysed by anaerobic magnesium-protoporphyrin IX monomethyl ester cyclase: bchE.
13(1)-Oxo-magnesium-protoporphyrin IX 13-monomethyl ester + S-Adenosyl-L-methionine <=> Divinylprotochlorophyllide + 5'-Deoxyadenosine + L-Methionine (R06270, EC 1.21.98.3). Catalysed by anaerobic magnesium-protoporphyrin IX monomethyl ester cyclase: bchE.

Other genes on the map:
petA (GWK36_02430): ubiquinol-cytochrome c reductase iron-sulfur subunit [K00411; EC 7.1.1.8]
GWK36_02435: cytochrome b [K00412]
GWK36_02440: cytochrome c1 [K00413]
cydX (GWK36_02500): cytochrome bd-I oxidase subunit CydX [K00424; EC 7.1.1.7]
GWK36_12755: plasma-membrane proton-efflux P-type ATPase [K01535; EC 7.1.2.1]
atpB (GWK36_13750): F0F1 ATP synthase subunit A [K02108]
GWK36_13740: F0F1 ATP synthase subunit B [K02109]
atpE (GWK36_13745): F0F1 ATP synthase subunit C [K02110]
GWK36_13730: F0F1 ATP synthase subunit alpha [K02111; EC 7.1.2.2, 7.2.2.1]
atpD (GWK36_13720): F0F1 ATP synthase subunit beta [K02112; EC 7.1.2.2, 7.2.2.1]
GWK36_13735: F0F1 ATP synthase subunit delta [K02113]
GWK36_13715: F0F1 ATP synthase subunit epsilon [K02114]
atpG (GWK36_13725): F0F1 ATP synthase subunit gamma [K02115]
GWK36_08620: V-type ATP synthase subunit A [K02117; EC 7.1.2.2, 7.2.2.1]
GWK36_04595: V-type ATP synthase subunit B [K02118]
GWK36_08595: V-type ATPase subunit [K02119]
GWK36_04585: V-type ATP synthase subunit D [K02120]
GWK36_08615: ATPase [K02121]
GWK36_08600: ATPase [K02123]
GWK36_08605: ATPase [K02124]
GWK36_11125: oxidoreductase [K02641; EC 1.18.1.2]
GWK36_13005: glycosyltransferase family 9 protein [K02841; EC 2.4.99.23]
GWK36_10785: penicillin-binding protein 2 [K03587; EC 3.4.16.4]
mtgA (GWK36_10455): monofunctional biosynthetic peptidoglycan transglycosylase [K03814; EC 2.4.99.28]
mrcB (GWK36_06685): penicillin-binding protein 1B [K05365; EC 2.4.99.28, 3.4.16.4]
GWK36_09335: PBP1A family penicillin-binding protein [K05366; EC 2.4.99.28, 3.4.16.4]
pbpC (GWK36_06430): penicillin-binding protein 1C [K05367; EC 2.4.99.28]
mrdA (GWK36_01745): penicillin-binding protein 2 [K05515; EC 3.4.16.4]
GWK36_01730: D-alanyl-D-alanine carboxypeptidase [K07258; EC 3.4.16.4]
GWK36_06235: peptidase S13 [K07259; EC 3.4.16.4, 3.4.21.-]
GWK36_11015: c-type cytochrome [K08906]
GWK36_13860: sterol-binding protein [K24843]

The pathway described above: Metabolic pathways - Caldichromatium japonicum
KEGG pathway cjap01100

Modules complete in this genome:
Valine/isoleucine biosynthesis, pyruvate => valine / 2-oxobutanoate => isoleucine (M00019)
Shikimate pathway, phosphoenolpyruvate + erythrose-4P => chorismate (M00022)
Tryptophan biosynthesis, chorismate => tryptophan (M00023)
Tetrahydrofolate biosynthesis, GTP => THF (M00126)
C10-C20 isoprenoid biosynthesis, bacteria (M00364)
Histidine biosynthesis, PRPP => histidine (M00026)
Ornithine biosynthesis, glutamate => ornithine (M00028)
De novo purine biosynthesis, PRPP + glutamine => IMP (M00048)
Adenine ribonucleotide biosynthesis, IMP => ADP,ATP (M00049)
Guanine ribonucleotide biosynthesis, IMP => GDP,GTP (M00050)
Pyrimidine ribonucleotide biosynthesis, UMP => UDP/UTP,CDP/CTP (M00052)
Deoxyribonucleotide biosynthesis, ADP/GDP/CDP/UDP => dATP/dGTP/dCTP/dUTP (M00053)
beta-Oxidation, acyl-CoA synthesis (M00086)
CMP-KDO biosynthesis, ribulose-5P => CMP-KDO (M00063)
Cytochrome bd ubiquinol oxidase (M00153)
Succinate dehydrogenase, prokaryotes (M00149)
Citrate cycle, first carbon oxidation, oxaloacetate => 2-oxoglutarate (M00010)
Glycolysis, core module involving three-carbon compounds (M00002)
Pentose phosphate pathway (Pentose phosphate cycle) (M00004)
PRPP biosynthesis, ribose-5P => PRPP (M00005)
Pentose phosphate pathway, oxidative phase, glucose-6P => ribulose-5P (M00006)
Glycolysis (Embden-Meyerhof pathway), glucose => pyruvate (M00001)
NAD biosynthesis, aspartate => quinolinate => NAD (M00115)
Glutathione biosynthesis, glutamate => glutathione (M00118)
Pantothenate biosynthesis, valine/L-aspartate => pantothenate (M00119)
Pentose phosphate pathway, non-oxidative phase, fructose-6P => ribose-5P (M00007)
Proline biosynthesis, glutamate => proline (M00015)
Lysine biosynthesis, succinyl-DAP pathway, aspartate => lysine (M00016)
Coenzyme A biosynthesis, pantothenate => CoA (M00120)
Heme biosynthesis, plants and bacteria, glutamate => heme (M00121)
Biotin biosynthesis, pimeloyl-ACP/CoA => biotin (M00123)
C5 isoprenoid biosynthesis, non-mevalonate pathway (M00096)
Lycopene biosynthesis, geranylgeranyl-PP => lycopene (M00097)
Isoleucine biosynthesis, pyruvate => 2-oxobutanoate (M00535)
Cytochrome bc1 complex respiratory unit (M00151)
UDP-Glc biosynthesis, Glc => UDP-Glc (M00549)
Glycine cleavage system (M00621)
Sulfur oxidation, SOX system, thiosulfate => sulfate (M00595)
Isoleucine biosynthesis, threonine => 2-oxobutanoate => isoleucine (M00570)
Pimeloyl-ACP biosynthesis, BioC-BioH pathway, malonyl-ACP => pimeloyl-ACP (M00572)
F-type ATPase, prokaryotes and chloroplasts (M00157)
Phosphate acetyltransferase-acetate kinase pathway, acetyl-CoA => acetate (M00579)
Leucine biosynthesis, 2-oxoisovalerate => 2-oxoisocaproate (M00432)
Fatty acid biosynthesis, initiation (M00082)
Fatty acid biosynthesis, elongation (M00083)
Dissimilatory sulfate reduction, sulfate => H2S (M00596)
Pyruvate oxidation, pyruvate => acetyl-CoA (M00307)
Phosphatidylethanolamine (PE) biosynthesis, PA => PS => PE (M00093)
Reductive pentose phosphate cycle (Calvin cycle) (M00165)
CAM (Crassulacean acid metabolism), light (M00169)
Nitrogen fixation, nitrogen => ammonia (M00175)
Arginine biosynthesis, ornithine => arginine (M00844)
Siroheme biosynthesis, glutamyl-tRNA => siroheme (M00846)
dTDP-L-Rha biosynthesis, Glc-1P => dTDP-L-Rha (M00793)
Glycogen biosynthesis, glucose-1P => glycogen/starch (M00854)
Lipoic acid biosynthesis, plants and bacteria, octanoyl-ACP => dihydrolipoyl-E2/H (M00881)
Molybdenum cofactor biosynthesis, GTP => molybdenum cofactor (M00880)
UDP-GlcNAc biosynthesis, prokaryotes, Fru-6P => UDP-GlcNAc (M00909)
UDP-MurNAc biosynthesis, Fru-6P => UDP-MurNAc (M00995)
GDP-L-Fuc biosynthesis, GDP-Man => GDP-L-Fuc (M01016)
PreQ1 biosynthesis, GTP => 7-Aminomethyl-7-deazaguanine (M00988)
UDP-Xyl/L-Ara biosynthesis, UDP-Glc => UDP-Xyl => UDP-L-Ala (M00997)
Spirilloxanthin biosynthesis, bacteria, lycopene => spirilloxanthin (M01039)
UDP-GlcA/GalA biosynthesis, UDP-Glc => UDP-GlcA => UDP-GalA (M00999)
GDP-D-Rha4N biosynthesis, Fru-6P => GDP-D-Rha4N (M01006)
Sulfide oxidation, sulfide => sulfur (M00985)
GDP-Man biosynthesis, Fru-6P => GDP-Man (M01000)

Related pathways:
Glycolysis / Gluconeogenesis; Citrate cycle (TCA cycle); Pentose phosphate pathway; Pentose and glucuronate interconversions; Fructose and mannose metabolism; Galactose metabolism; Ascorbate and aldarate metabolism; Fatty acid biosynthesis; Fatty acid degradation; Ubiquinone and other terpenoid-quinone biosynthesis; Oxidative phosphorylation; Arginine biosynthesis; Purine metabolism; Pyrimidine metabolism; Alanine, aspartate and glutamate metabolism; Glycine, serine and threonine metabolism; Monobactam biosynthesis; Cysteine and methionine metabolism; Valine, leucine and isoleucine degradation; Valine, leucine and isoleucine biosynthesis; Lysine biosynthesis; Lysine degradation; Arginine and proline metabolism; Carbapenem biosynthesis; Histidine metabolism; Tyrosine metabolism; Phenylalanine metabolism; Benzoate degradation; Tryptophan metabolism; Phenylalanine, tyrosine and tryptophan biosynthesis; Novobiocin biosynthesis; beta-Alanine metabolism; Taurine and hypotaurine metabolism; Selenocompound metabolism; Cyanoamino acid metabolism; D-Amino acid metabolism; Glutathione metabolism; Starch and sucrose metabolism; Amino sugar and nucleotide sugar metabolism; Streptomycin biosynthesis; Polyketide sugar unit biosynthesis; Acarbose and validamycin biosynthesis; Lipopolysaccharide biosynthesis; O-Antigen nucleotide sugar biosynthesis; Exopolysaccharide biosynthesis; Peptidoglycan biosynthesis; Teichoic acid biosynthesis; Glycerolipid metabolism; Inositol phosphate metabolism; Glycerophospholipid metabolism; Pyruvate metabolism; Aminobenzoate degradation; Glyoxylate and dicarboxylate metabolism; Nitrotoluene degradation; Propanoate metabolism; Butanoate metabolism; C5-Branched dibasic acid metabolism; One carbon pool by folate; Methane metabolism; Thiamine metabolism; Riboflavin metabolism; Vitamin B6 metabolism; Nicotinate and nicotinamide metabolism; Pantothenate and CoA biosynthesis; Biotin metabolism; Lipoic acid metabolism; Folate biosynthesis; Porphyrin metabolism; Terpenoid backbone biosynthesis; Carotenoid biosynthesis; Nitrogen metabolism; Sulfur metabolism; Degradation of flavonoids; Biosynthesis of various plant secondary metabolites
